filtered-Reactions.tbl (DriesClose/Validation-PaRMMoSaHN): starch biosynthesis
Organism: an organism or community that the file does not name
9 reactions and 4 genes.

- D-glucose-6-phosphate <=> D-fructose-6-phosphate in the cytosol. D-glucose-6-phosphate aldose-ketose-isomerase (EC 5.3.1.9), encoded by MAHDIM_12300.
- beta-D-Glucose 6-phosphate <=> D-fructose-6-phosphate in the cytosol. beta-D-Glucose 6-phosphate ketol-isomerase (EC 5.3.1.9), encoded by MAHDIM_12300.
- ATP + Glucose-1-phosphate <=> PPi + ADPglucose in the cytosol. ATP:alpha-D-glucose-1-phosphate adenylyltransferase (EC 2.7.7.27), encoded by MAHDIM_04250.
- ADPglucose + glycogen(n-1) => ADP + Glycogen in the cytosol. glycogen synthase (ADPGlc) (EC 2.4.1.21), encoded by MAHDIM_04260.
- Amylose <=> Glycogen in the cytosol. 1,4-alpha-glucan branching enzyme (EC 2.4.1.18), encoded by MAHDIM_01040.
- D-glucose-6-phosphate <=> beta-D-Glucose 6-phosphate in the cytosol. alpha-D-Glucose 6-phosphate ketol-isomerase (EC 5.3.1.9), encoded by MAHDIM_12300.
- branching glycogen => Glycogen in the cytosol. 1,4-alpha-glucan branching enzyme (glycogen -> bglycogen) (EC 2.4.1.18), encoded by MAHDIM_01040.
- 6-O-phosphonato-alpha-D-glucopyranose <=> 6-O-phosphonato-beta-D-fructofuranose in the cytosol. alpha-D-Glucose 6-phosphate ketol-isomerase (EC 5.3.1.9), encoded by MAHDIM_12300.
- H2O + 4 ATP + 4 Glucose-1-phosphate => 4 PPi + 4 ADP + glycogen(n-1) in the cytosol. rxn90051_c0 (EC 2.4.1.21), encoded by MAHDIM_04260.